# Metabolic pathways - Anoxybacillus ayderensis (part 2 of 6)
KEGG pathway aayd01100
Organism: Anoxybacillus ayderensis (Prokaryotes > Bacteria > Bacilli > Anoxybacillus)
Projected from a reference pathway through KEGG orthologs, so not all of it need apply to this organism.
Only part of this genome's gene assignments is listed here.

Pimeloyl-ACP biosynthesis, BioC-BioH pathway, malonyl-ACP => pimeloyl-ACP (module M00572, complete in this genome)
3. 3-Ketoglutaryl-[acp] methyl ester <=> 3-Hydroxyglutaryl-[acp] methyl ester. 3-Ketoglutaryl-[acp] methyl ester + NADPH + H+ <=> 3-Hydroxyglutaryl-[acp] methyl ester + NADP+ (R10116, EC 1.1.1.100). Catalysed by 3-oxoacyl-[acyl-carrier protein] reductase: fabG.
4. 3-Hydroxyglutaryl-[acp] methyl ester <=> Enoylglutaryl-[acp] methyl ester. 3-Hydroxyglutaryl-[acp] methyl ester <=> Enoylglutaryl-[acp] methyl ester + H2O (R10117, EC 4.2.1.59). Catalysed by 3-hydroxyacyl-[acyl-carrier-protein] dehydratase: fabZ.
5. Enoylglutaryl-[acp] methyl ester <=> Glutaryl-[acp] methyl ester. Enoylglutaryl-[acp] methyl ester + NADPH + H+ <=> Glutaryl-[acp] methyl ester + NADP+ (R10118, EC 1.3.1.10). Catalysed by enoyl-[acyl-carrier protein] reductase I: B379_03025.
6. Glutaryl-[acp] methyl ester <=> 3-Ketopimeloyl-[acp] methyl ester. Glutaryl-[acp] methyl ester + Malonyl-[acyl-carrier protein] <=> 3-Ketopimeloyl-[acp] methyl ester + CO2 + Acyl-carrier protein (R10119, EC 2.3.1.179). Catalysed by 3-oxoacyl-[acyl-carrier-protein] synthase II: fabF.
7. 3-Ketopimeloyl-[acp] methyl ester <=> 3-Hydroxypimeloyl-[acp] methyl ester. 3-Ketopimeloyl-[acp] methyl ester + NADPH + H+ <=> 3-Hydroxypimeloyl-[acp] methyl ester + NADP+ (R10120, EC 1.1.1.100). Catalysed by 3-oxoacyl-[acyl-carrier protein] reductase: fabG.
8. 3-Hydroxypimeloyl-[acp] methyl ester <=> Enoylpimeloyl-[acp] methyl ester. 3-Hydroxypimeloyl-[acp] methyl ester <=> Enoylpimeloyl-[acp] methyl ester + H2O (R10121, EC 4.2.1.59). Catalysed by 3-hydroxyacyl-[acyl-carrier-protein] dehydratase: fabZ.
9. Enoylpimeloyl-[acp] methyl ester <=> Pimeloyl-[acyl-carrier protein] methyl ester. Enoylpimeloyl-[acp] methyl ester + NADPH + H+ <=> Pimeloyl-[acyl-carrier protein] methyl ester + NADP+ (R10122, EC 1.3.1.10). Catalysed by enoyl-[acyl-carrier protein] reductase I: B379_03025.
10. Pimeloyl-[acyl-carrier protein] methyl ester <=> Pimeloyl-[acyl-carrier protein]. Pimeloyl-[acyl-carrier protein] methyl ester + H2O <=> Pimeloyl-[acyl-carrier protein] + Methanol (R09725, EC 3.1.1.85). Catalysed by pimeloyl-[acyl-carrier protein] methyl ester esterase: B379_13720.

Histidine biosynthesis, PRPP => histidine (module M00026, complete in this genome)
1. 5-Phospho-alpha-D-ribose 1-diphosphate <=> 1-(5-Phospho-D-ribosyl)-ATP. 1-(5-Phospho-D-ribosyl)-ATP + Diphosphate <=> ATP + 5-Phospho-alpha-D-ribose 1-diphosphate (R01071, EC 2.4.2.17). Catalysed by ATP phosphoribosyltransferase: B379_08590; ATP phosphoribosyltransferase regulatory subunit: B379_08585.
2. 1-(5-Phospho-D-ribosyl)-ATP <=> Phosphoribosyl-AMP. 1-(5-Phospho-D-ribosyl)-ATP + H2O <=> Phosphoribosyl-AMP + Diphosphate (R04035, EC 3.6.1.31). Catalysed by phosphoribosyl-AMP cyclohydrolase / phosphoribosyl-ATP pyrophosphohydrolase: B379_08620.
3. Phosphoribosyl-AMP <=> 5-(5-Phospho-D-ribosylaminoformimino)-1-(5-phosphoribosyl)-imidazole-4-carboxamide. Phosphoribosyl-AMP + H2O <=> 5-(5-Phospho-D-ribosylaminoformimino)-1-(5-phosphoribosyl)-imidazole-4-carboxamide (R04037, EC 3.5.4.19). Catalysed by phosphoribosyl-AMP cyclohydrolase / phosphoribosyl-ATP pyrophosphohydrolase: B379_08620.
4. 5-(5-Phospho-D-ribosylaminoformimino)-1-(5-phosphoribosyl)-imidazole-4-carboxamide <=> N-(5'-Phospho-D-1'-ribulosylformimino)-5-amino-1-(5''-phospho-D-ribosyl)-4-imidazolecarboxamide (R04640, EC 5.3.1.16). Catalysed by phosphoribosylformimino-5-aminoimidazole carboxamide ribotide isomerase: B379_08610.
5. N-(5'-Phospho-D-1'-ribulosylformimino)-5-amino-1-(5''-phospho-D-ribosyl)-4-imidazolecarboxamide <=> D-erythro-1-(Imidazol-4-yl)glycerol 3-phosphate. N-(5'-Phospho-D-1'-ribulosylformimino)-5-amino-1-(5''-phospho-D-ribosyl)-4-imidazolecarboxamide + L-Glutamine <=> D-erythro-1-(Imidazol-4-yl)glycerol 3-phosphate + 1-(5'-Phosphoribosyl)-5-amino-4-imidazolecarboxamide + L-Glutamate (R04558, EC 4.3.2.10). Catalysed by imidazole glycerol-phosphate synthase subunit HisF: B379_08615; imidazole glycerol-phosphate synthase subunit HisH: hisH (B379_08605).
6. D-erythro-1-(Imidazol-4-yl)glycerol 3-phosphate <=> 3-(Imidazol-4-yl)-2-oxopropyl phosphate. D-erythro-1-(Imidazol-4-yl)glycerol 3-phosphate <=> 3-(Imidazol-4-yl)-2-oxopropyl phosphate + H2O (R03457, EC 4.2.1.19). Catalysed by imidazoleglycerol-phosphate dehydratase: B379_08600.
7. 3-(Imidazol-4-yl)-2-oxopropyl phosphate <=> L-Histidinol phosphate. L-Histidinol phosphate + 2-Oxoglutarate <=> 3-(Imidazol-4-yl)-2-oxopropyl phosphate + L-Glutamate (R03243, EC 2.6.1.9). Catalysed by histidinol-phosphate aminotransferase: B379_13435.
8. L-Histidinol phosphate <=> L-Histidinol. Reaction R03013.
9. L-Histidinol <=> L-Histidinal. L-Histidinol + NAD+ <=> L-Histidinal + NADH + H+ (R03012, EC 1.1.1.23). Catalysed by histidinol dehydrogenase: hisD (B379_08595).
10. L-Histidinal <=> L-Histidine. L-Histidinal + H2O + NAD+ <=> L-Histidine + NADH + H+ (R01163, EC 1.1.1.23). Catalysed by histidinol dehydrogenase: hisD.

Gluconeogenesis, oxaloacetate => fructose-6P (module M00003, complete in this genome)
1. Oxaloacetate <=> Phosphoenolpyruvate. ATP + Oxaloacetate <=> ADP + Phosphoenolpyruvate + CO2 (R00341, EC 4.1.1.49). Catalysed by phosphoenolpyruvate carboxykinase (ATP): pckA (B379_09875).
2. Phosphoenolpyruvate <=> 2-Phospho-D-glycerate. Reaction R00658 (B379_08705), as in step 9 of module M00001.
3. 2-Phospho-D-glycerate <=> 3-Phospho-D-glycerate. Reaction R01518 (B379_08700), as in step 8 of module M00001.
4. 3-Phospho-D-glycerate <=> 3-Phospho-D-glyceroyl phosphate. Reaction R01512 (pgk), as in step 7 of module M00001.
5. 3-Phospho-D-glyceroyl phosphate <=> D-Glyceraldehyde 3-phosphate. Reaction R01061 (gap, B379_10420), as in step 6 of module M00001. Alternatively: Reaction R01063 (B379_10420), as in step 6 of module M00001.
6. D-Glyceraldehyde 3-phosphate <=> Glycerone phosphate. Reaction R01015 (B379_08695), as in step 5 of module M00001.
7. Glycerone phosphate + D-Glyceraldehyde 3-phosphate <=> D-Fructose 1,6-bisphosphate. Reaction R01068 (fba), as in step 4 of module M00001.
8. D-Fructose 1,6-bisphosphate <=> D-Fructose 6-phosphate. D-Fructose 1,6-bisphosphate + H2O <=> D-Fructose 6-phosphate + Orthophosphate (R00762, EC 3.1.3.11). Catalysed by fructose-1,6-bisphosphatase II: glpX (B379_07525).

C5 isoprenoid biosynthesis, non-mevalonate pathway (module M00096, complete in this genome)
1. D-Glyceraldehyde 3-phosphate + Pyruvate <=> 1-Deoxy-D-xylulose 5-phosphate. Pyruvate + D-Glyceraldehyde 3-phosphate <=> 1-Deoxy-D-xylulose 5-phosphate + CO2 (R05636, EC 2.2.1.7). Catalysed by 1-deoxy-D-xylulose-5-phosphate synthase: B379_12330.
2. 1-Deoxy-D-xylulose 5-phosphate <=> 2-C-Methyl-D-erythritol 4-phosphate. 2-C-Methyl-D-erythritol 4-phosphate + NADP+ <=> 1-Deoxy-D-xylulose 5-phosphate + NADPH + H+ (R05688, EC 1.1.1.267). Catalysed by 1-deoxy-D-xylulose-5-phosphate reductoisomerase: B379_00975.
3. 2-C-Methyl-D-erythritol 4-phosphate <=> 4-(Cytidine 5'-diphospho)-2-C-methyl-D-erythritol. 2-C-Methyl-D-erythritol 4-phosphate + CTP <=> 4-(Cytidine 5'-diphospho)-2-C-methyl-D-erythritol + Diphosphate (R05633, EC 2.7.7.60). Catalysed by 2-C-methyl-D-erythritol 4-phosphate cytidylyltransferase: B379_06365.
4. 4-(Cytidine 5'-diphospho)-2-C-methyl-D-erythritol <=> 2-Phospho-4-(cytidine 5'-diphospho)-2-C-methyl-D-erythritol. 4-(Cytidine 5'-diphospho)-2-C-methyl-D-erythritol + ATP <=> 2-Phospho-4-(cytidine 5'-diphospho)-2-C-methyl-D-erythritol + ADP (R05634, EC 2.7.1.148). Catalysed by 4-diphosphocytidyl-2-C-methyl-D-erythritol kinase: B379_06645.
5. 2-Phospho-4-(cytidine 5'-diphospho)-2-C-methyl-D-erythritol <=> 2-C-Methyl-D-erythritol 2,4-cyclodiphosphate. 2-Phospho-4-(cytidine 5'-diphospho)-2-C-methyl-D-erythritol <=> 2-C-Methyl-D-erythritol 2,4-cyclodiphosphate + CMP (R05637, EC 4.6.1.12). Catalysed by 2-C-methyl-D-erythritol 2,4-cyclodiphosphate synthase: B379_06360.
6. 2-C-Methyl-D-erythritol 2,4-cyclodiphosphate <=> 1-Hydroxy-2-methyl-2-butenyl 4-diphosphate. 2-C-Methyl-D-erythritol 2,4-cyclodiphosphate + 2 Reduced ferredoxin <=> 1-Hydroxy-2-methyl-2-butenyl 4-diphosphate + H2O + 2 Oxidized ferredoxin (R08689, EC 1.17.7.1). Catalysed by (E)-4-hydroxy-3-methylbut-2-enyl-diphosphate synthase: B379_11940. Alternatively: 1-Hydroxy-2-methyl-2-butenyl 4-diphosphate + H2O + Oxidized flavodoxin <=> 2-C-Methyl-D-erythritol 2,4-cyclodiphosphate + Reduced flavodoxin (R10859, EC 1.17.7.3). Catalysed by (E)-4-hydroxy-3-methylbut-2-enyl-diphosphate synthase: B379_11940.
7. 1-Hydroxy-2-methyl-2-butenyl 4-diphosphate <=> Isopentenyl diphosphate. 1-Hydroxy-2-methyl-2-butenyl 4-diphosphate + 2 Reduced ferredoxin + 2 H+ <=> Isopentenyl diphosphate + 2 Oxidized ferredoxin + H2O (R05884, EC 1.17.7.4). Catalysed by 4-hydroxy-3-methylbut-2-en-1-yl diphosphate reductase: B379_11885.
8. Isopentenyl diphosphate <=> Dimethylallyl diphosphate (R01123, EC 5.3.3.2). Catalysed by isopentenyl-diphosphate Delta-isomerase: B379_13300.

Methionine salvage pathway (module M00034, complete in this genome)
1. L-Methionine <=> S-Adenosyl-L-methionine. Reaction R00177.
2. S-Adenosyl-L-methionine <=> S-Adenosylmethioninamine. S-Adenosyl-L-methionine + H+ <=> S-Adenosylmethioninamine + CO2 (R00178, EC 4.1.1.50). Catalysed by S-adenosylmethionine decarboxylase: B379_10425, speD (B379_13730).
3. S-Adenosylmethioninamine <=> 5'-Methylthioadenosine. Reaction R01920.
4. 5'-Methylthioadenosine <=> 5-Methylthio-D-ribose. 5'-Methylthioadenosine + H2O <=> Adenine + 5-Methylthio-D-ribose (R01401, EC 3.2.2.9). Catalysed by adenosylhomocysteine nucleosidase: B379_11385.
5. 5-Methylthio-D-ribose <=> S-Methyl-5-thio-D-ribose 1-phosphate. ATP + 5-Methylthio-D-ribose <=> ADP + S-Methyl-5-thio-D-ribose 1-phosphate (R04143, EC 2.7.1.100). Catalysed by 5-methylthioribose kinase: B379_02420.
  Alternative to steps 4-5: 5'-Methylthioadenosine <=> S-Methyl-5-thio-D-ribose 1-phosphate. 5'-Methylthioadenosine + Orthophosphate <=> Adenine + S-Methyl-5-thio-D-ribose 1-phosphate (R01402, EC 2.4.2.28). Catalysed by purine-nucleoside/S-methyl-5'-thioadenosine phosphorylase / adenosine deaminase: B379_01540.
6. S-Methyl-5-thio-D-ribose 1-phosphate <=> S-Methyl-5-thio-D-ribulose 1-phosphate (R04420, EC 5.3.1.23). Catalysed by methylthioribose-1-phosphate isomerase: mtnA (B379_02425).
7. S-Methyl-5-thio-D-ribulose 1-phosphate <=> 2,3-Diketo-5-methylthiopentyl-1-phosphate. S-Methyl-5-thio-D-ribulose 1-phosphate <=> 2,3-Diketo-5-methylthiopentyl-1-phosphate + H2O (R07392, EC 4.2.1.109). Catalysed by methylthioribulose-1-phosphate dehydratase: mtnB (B379_02395).
8. 2,3-Diketo-5-methylthiopentyl-1-phosphate <=> 2-Hydroxy-3-keto-5-methylthiopentenyl-1-phosphate (R07393, EC 5.3.2.5). Catalysed by 2,3-diketo-5-methylthiopentyl-1-phosphate enolase: mtnW (B379_02405).
9. 2-Hydroxy-3-keto-5-methylthiopentenyl-1-phosphate <=> 1,2-Dihydroxy-5-(methylthio)pent-1-en-3-one. Reaction R07394.
10. 1,2-Dihydroxy-5-(methylthio)pent-1-en-3-one <=> 4-Methylthio-2-oxobutanoic acid. 1,2-Dihydroxy-5-(methylthio)pent-1-en-3-one + Oxygen <=> 4-Methylthio-2-oxobutanoic acid + Formate (R07364, EC 1.13.11.54). Catalysed by 1,2-dihydroxy-3-keto-5-methylthiopentene dioxygenase: B379_02390.
11. 4-Methylthio-2-oxobutanoic acid => L-Methionine. L-Glutamine + 4-Methylthio-2-oxobutanoic acid <=> 2-Oxoglutaramate + L-Methionine (R12507, EC 2.6.1.117). Catalysed by L-glutamine---4-(methylsulfanyl)-2-oxobutanoate aminotransferase: B379_02410.

Shikimate pathway, phosphoenolpyruvate + erythrose-4P => chorismate (module M00022, complete in this genome)
1. Phosphoenolpyruvate + D-Erythrose 4-phosphate <=> 2-Dehydro-3-deoxy-D-arabino-heptonate 7-phosphate. Phosphoenolpyruvate + D-Erythrose 4-phosphate + H2O <=> 2-Dehydro-3-deoxy-D-arabino-heptonate 7-phosphate + Orthophosphate (R01826, EC 2.5.1.54). Catalysed by 3-deoxy-7-phosphoheptulonate synthase / chorismate mutase: B379_10100.
2. 2-Dehydro-3-deoxy-D-arabino-heptonate 7-phosphate <=> 3-Dehydroquinate. 2-Dehydro-3-deoxy-D-arabino-heptonate 7-phosphate <=> 3-Dehydroquinate + Orthophosphate (R03083, EC 4.2.3.4). Catalysed by 3-dehydroquinate synthase: B379_13395.
3. 3-Dehydroquinate <=> 3-Dehydroshikimate. 3-Dehydroquinate <=> 3-Dehydroshikimate + H2O (R03084, EC 4.2.1.10). Catalysed by 3-dehydroquinate dehydratase II: aroQ (B379_12225).
4. 3-Dehydroshikimate <=> Shikimate. Shikimate + NADP+ <=> 3-Dehydroshikimate + NADPH + H+ (R02413, EC 1.1.1.25). Catalysed by shikimate dehydrogenase: B379_11650.
5. Shikimate <=> Shikimate 3-phosphate. ATP + Shikimate <=> ADP + Shikimate 3-phosphate (R02412, EC 2.7.1.71). Catalysed by shikimate kinase: B379_12140.
6. Shikimate 3-phosphate <=> 5-O-(1-Carboxyvinyl)-3-phosphoshikimate. Phosphoenolpyruvate + Shikimate 3-phosphate <=> Orthophosphate + 5-O-(1-Carboxyvinyl)-3-phosphoshikimate (R03460, EC 2.5.1.19). Catalysed by 3-phosphoshikimate 1-carboxyvinyltransferase: aroA (B379_13445).
7. 5-O-(1-Carboxyvinyl)-3-phosphoshikimate <=> Chorismate. 5-O-(1-Carboxyvinyl)-3-phosphoshikimate <=> Chorismate + Orthophosphate (R01714, EC 4.2.3.5). Catalysed by chorismate synthase: B379_13390.

Riboflavin biosynthesis, plants and bacteria, GTP => riboflavin/FMN/FAD (module M00125, complete in this genome)
1. GTP <=> 2,5-Diamino-6-(5-phospho-D-ribosylamino)pyrimidin-4(3H)-one. GTP + 4 H2O <=> Formate + 2,5-Diamino-6-(5-phospho-D-ribosylamino)pyrimidin-4(3H)-one + 2 Orthophosphate (R00425, EC 3.5.4.25). Catalysed by 3,4-dihydroxy 2-butanone 4-phosphate synthase / GTP cyclohydrolase II: B379_12990.
2. 2,5-Diamino-6-(5-phospho-D-ribosylamino)pyrimidin-4(3H)-one <=> 5-Amino-6-(5'-phosphoribosylamino)uracil. 2,5-Diamino-6-(5-phospho-D-ribosylamino)pyrimidin-4(3H)-one + H2O <=> 5-Amino-6-(5'-phosphoribosylamino)uracil + Ammonia (R03459, EC 3.5.4.26). Catalysed by diaminohydroxyphosphoribosylaminopyrimidine deaminase / 5-amino-6-(5-phosphoribosylamino)uracil reductase: ribD (B379_12980).
3. 5-Amino-6-(5'-phosphoribosylamino)uracil <=> 5-Amino-6-(5'-phospho-D-ribitylamino)uracil. 5-Amino-6-(5'-phospho-D-ribitylamino)uracil + NADP+ <=> 5-Amino-6-(5'-phosphoribosylamino)uracil + NADPH + H+ (R03458, EC 1.1.1.193). Catalysed by diaminohydroxyphosphoribosylaminopyrimidine deaminase / 5-amino-6-(5-phosphoribosylamino)uracil reductase: ribD.
4. 5-Amino-6-(5'-phospho-D-ribitylamino)uracil <=> 5-Amino-6-(1-D-ribitylamino)uracil. 5-Amino-6-(5'-phospho-D-ribitylamino)uracil + H2O <=> 5-Amino-6-(1-D-ribitylamino)uracil + Orthophosphate (R07280, EC 3.1.3.104). Catalysed by 5-amino-6-(5-phospho-D-ribitylamino)uracil phosphatase: B379_03255.
5. New starting compound: D-Ribulose 5-phosphate <=> L-3,4-Dihydroxybutan-2-one 4-phosphate. D-Ribulose 5-phosphate <=> L-3,4-Dihydroxybutan-2-one 4-phosphate + Formate (R07281, EC 4.1.99.12). Catalysed by 3,4-dihydroxy 2-butanone 4-phosphate synthase / GTP cyclohydrolase II: B379_12990.
6. 5-Amino-6-(1-D-ribitylamino)uracil + L-3,4-Dihydroxybutan-2-one 4-phosphate <=> 6,7-Dimethyl-8-(D-ribityl)lumazine. 5-Amino-6-(1-D-ribitylamino)uracil + L-3,4-Dihydroxybutan-2-one 4-phosphate <=> 6,7-Dimethyl-8-(D-ribityl)lumazine + 2 H2O + Orthophosphate (R04457, EC 2.5.1.78). Catalysed by 6,7-dimethyl-8-ribityllumazine synthase: B379_12995.
7. 6,7-Dimethyl-8-(D-ribityl)lumazine <=> Riboflavin. 2 6,7-Dimethyl-8-(D-ribityl)lumazine <=> Riboflavin + 5-Amino-6-(1-D-ribitylamino)uracil (R00066, EC 2.5.1.9). Catalysed by riboflavin synthase: B379_12985.
8. Riboflavin <=> FMN. Reaction R00549.
9. FMN <=> FAD. Reaction R00161.

UDP-MurNAc biosynthesis, Fru-6P => UDP-MurNAc (module M00995, complete in this genome)
1. D-Fructose 6-phosphate <=> D-Glucosamine 6-phosphate. L-Glutamine + D-Fructose 6-phosphate <=> L-Glutamate + D-Glucosamine 6-phosphate (R00768, EC 2.6.1.16). Catalysed by glutamine---fructose-6-phosphate transaminase (isomerizing): glmS (B379_05935).
2. D-Glucosamine 6-phosphate <=> alpha-D-Glucosamine 1-phosphate. alpha-D-Glucosamine 1-phosphate <=> D-Glucosamine 6-phosphate (R02060, EC 5.4.2.10). Catalysed by phosphoglucosamine mutase: B379_05940.
3. alpha-D-Glucosamine 1-phosphate <=> N-Acetyl-alpha-D-glucosamine 1-phosphate. Acetyl-CoA + alpha-D-Glucosamine 1-phosphate <=> CoA + N-Acetyl-alpha-D-glucosamine 1-phosphate (R05332, EC 2.3.1.157). Catalysed by bifunctional UDP-N-acetylglucosamine pyrophosphorylase / glucosamine-1-phosphate N-acetyltransferase: glmU (B379_06625).
4. N-Acetyl-alpha-D-glucosamine 1-phosphate <=> UDP-N-acetyl-alpha-D-glucosamine. UTP + N-Acetyl-alpha-D-glucosamine 1-phosphate <=> Diphosphate + UDP-N-acetyl-alpha-D-glucosamine (R00416, EC 2.7.7.23). Catalysed by bifunctional UDP-N-acetylglucosamine pyrophosphorylase / glucosamine-1-phosphate N-acetyltransferase: glmU.
5. UDP-N-acetyl-alpha-D-glucosamine <=> UDP-N-acetyl-3-(1-carboxyvinyl)-D-glucosamine. Phosphoenolpyruvate + UDP-N-acetyl-alpha-D-glucosamine <=> UDP-N-acetyl-3-(1-carboxyvinyl)-D-glucosamine + Orthophosphate (R00660, EC 2.5.1.7). Catalysed by UDP-N-acetylglucosamine 1-carboxyvinyltransferase: B379_07520, murA (B379_07720).
6. UDP-N-acetyl-3-(1-carboxyvinyl)-D-glucosamine <=> UDP-N-acetylmuramate. UDP-N-acetylmuramate + NAD+ <=> UDP-N-acetyl-3-(1-carboxyvinyl)-D-glucosamine + NADH + H+ (R03191, EC 1.3.1.98). Catalysed by UDP-N-acetylmuramate dehydrogenase: B379_01595. Alternatively: UDP-N-acetylmuramate + NADP+ <=> UDP-N-acetyl-3-(1-carboxyvinyl)-D-glucosamine + NADPH + H+ (R03192, EC 1.3.1.98). Catalysed by UDP-N-acetylmuramate dehydrogenase: B379_01595.

Glyoxylate cycle (module M00012, complete in this genome)
1. Acetyl-CoA + Oxaloacetate <=> Citrate. Reaction R00351 (B379_05885, B379_10370), as in step 1 of module M00009.
2. Citrate <=> cis-Aconitate. Reaction R01325 (acnA), as in step 2 of module M00009.
3. cis-Aconitate <=> Isocitrate. Reaction R01900 (acnA), as in step 2 of module M00009.
4. Isocitrate <=> Glyoxylate. Isocitrate <=> Succinate + Glyoxylate (R00479, EC 4.1.3.1). Catalysed by isocitrate/methylisocitrate lyase: B379_03620.
5. Acetyl-CoA + Glyoxylate <=> (S)-Malate. (S)-Malate + CoA <=> Acetyl-CoA + H2O + Glyoxylate (R00472, EC 2.3.3.9). Catalysed by malate synthase: B379_00250.
6. (S)-Malate <=> Oxaloacetate. Reaction R00342 (mdh), as in step 10 of module M00009.

Guanine ribonucleotide biosynthesis, IMP => GDP,GTP (module M00050, complete in this genome)
1. IMP <=> Xanthosine 5'-phosphate. IMP + NAD+ + H2O <=> Xanthosine 5'-phosphate + NADH + H+ (R01130, EC 1.1.1.205). Catalysed by IMP dehydrogenase: B379_06825.
2. Xanthosine 5'-phosphate <=> GMP. ATP + Xanthosine 5'-phosphate + Ammonia <=> AMP + Diphosphate + GMP (R01230, EC 6.3.5.2). Catalysed by GMP synthase (glutamine-hydrolysing): B379_05425. Alternatively: ATP + Xanthosine 5'-phosphate + L-Glutamine + H2O <=> AMP + Diphosphate + GMP + L-Glutamate (R01231, EC 6.3.5.2). Catalysed by GMP synthase (glutamine-hydrolysing): B379_05425.
3. GMP <=> GDP. ATP + GMP <=> ADP + GDP (R00332, EC 2.7.4.8). Catalysed by guanylate kinase: B379_01425.
4. GDP <=> GTP. ATP + GDP <=> ADP + GTP (R00330, EC 2.7.4.6). Catalysed by nucleoside-diphosphate kinase: B379_13380.

Pyrimidine ribonucleotide biosynthesis, UMP => UDP/UTP,CDP/CTP (module M00052, complete in this genome)
1. UMP <=> UDP. ATP + UMP <=> ADP + UDP (R00158, EC 2.7.4.22). Catalysed by uridylate kinase: B379_00995.
2. UDP <=> UTP. ATP + UDP <=> ADP + UTP (R00156, EC 2.7.4.6). Catalysed by nucleoside-diphosphate kinase: B379_13380.
3. UTP <=> CTP. ATP + UTP + Ammonia <=> ADP + Orthophosphate + CTP (R00571, EC 6.3.4.2). Catalysed by CTP synthase: B379_07495. Alternatively: ATP + UTP + L-Glutamine + H2O <=> ADP + Orthophosphate + CTP + L-Glutamate (R00573, EC 6.3.4.2). Catalysed by CTP synthase: B379_07495.
4. CTP <=> CDP. ATP + CDP <=> ADP + CTP (R00570, EC 2.7.4.6). Catalysed by nucleoside-diphosphate kinase: B379_13380.

NAD biosynthesis, aspartate => quinolinate => NAD (module M00115, complete in this genome)
1. L-Aspartate <=> Iminoaspartate. L-Aspartate + Oxygen <=> Iminoaspartate + Hydrogen peroxide (R00481, EC 1.4.3.16). Catalysed by L-aspartate oxidase: B379_11110.
2. Iminoaspartate <=> Quinolinate. Quinolinate + 2 H2O + Orthophosphate <=> Iminoaspartate + Glycerone phosphate (R04292, EC 2.5.1.72). Catalysed by quinolinate synthase: B379_11120.
3. Quinolinate <=> Nicotinate D-ribonucleotide. Nicotinate D-ribonucleotide + Diphosphate + CO2 <=> Quinolinate + 5-Phospho-alpha-D-ribose 1-diphosphate (R03348, EC 2.4.2.19). Catalysed by nicotinate-nucleotide pyrophosphorylase (carboxylating): B379_11115.
4. Nicotinate D-ribonucleotide <=> Deamino-NAD+. ATP + Nicotinate D-ribonucleotide <=> Diphosphate + Deamino-NAD+ (R03005, EC 2.7.7.18). Catalysed by nicotinate-nucleotide adenylyltransferase: B379_11660.
5. Deamino-NAD+ <=> NAD+. ATP + Deamino-NAD+ + Ammonia <=> AMP + Diphosphate + NAD+ (R00189, EC 6.3.1.5). Catalysed by NAD+ synthase: nadE (B379_11130).

Pantothenate biosynthesis, valine/L-aspartate => pantothenate (module M00119, complete in this genome)
1. L-Valine <=> 3-Methyl-2-oxobutanoic acid. Reaction R01214 (B379_10800), as in step 5 of module M00019.
2. 3-Methyl-2-oxobutanoic acid <=> 2-Dehydropantoate. 5,10-Methylenetetrahydrofolate + 3-Methyl-2-oxobutanoic acid + H2O <=> Tetrahydrofolate + 2-Dehydropantoate (R01226, EC 2.1.2.11). Catalysed by 3-methyl-2-oxobutanoate hydroxymethyltransferase: panB (B379_13530).
3. 2-Dehydropantoate <=> (R)-Pantoate. (R)-Pantoate + NADP+ <=> 2-Dehydropantoate + NADPH + H+ (R02472, EC 1.1.1.169). Catalysed by 2-dehydropantoate 2-reductase: B379_01655.
4. New starting compound: L-Aspartate <=> beta-Alanine. L-Aspartate <=> beta-Alanine + CO2 (R00489, EC 4.1.1.11). Catalysed by aspartate 1-decarboxylase: panD (B379_13540).
5. (R)-Pantoate + beta-Alanine <=> Pantothenate. ATP + (R)-Pantoate + beta-Alanine <=> AMP + Diphosphate + Pantothenate (R02473, EC 6.3.2.1). Catalysed by pantoate--beta-alanine ligase: B379_13535.

Pentose phosphate pathway, non-oxidative phase, fructose-6P => ribose-5P (module M00007, complete in this genome)
1. D-Fructose 6-phosphate + D-Glyceraldehyde 3-phosphate <=> D-Erythrose 4-phosphate + D-Xylulose 5-phosphate (R01067, EC 2.2.1.1). Catalysed by transketolase: tkt (B379_15450).
2. D-Erythrose 4-phosphate + D-Fructose 6-phosphate <=> Sedoheptulose 7-phosphate + D-Glyceraldehyde 3-phosphate. Sedoheptulose 7-phosphate + D-Glyceraldehyde 3-phosphate <=> D-Erythrose 4-phosphate + D-Fructose 6-phosphate (R08575, EC 2.2.1.2). Catalysed by transaldolase: fsa (B379_07515).
3. Sedoheptulose 7-phosphate + D-Glyceraldehyde 3-phosphate <=> D-Ribose 5-phosphate + D-Xylulose 5-phosphate (R01641, EC 2.2.1.1). Catalysed by transketolase: tkt.
4. D-Xylulose 5-phosphate <=> D-Ribulose 5-phosphate. D-Ribulose 5-phosphate <=> D-Xylulose 5-phosphate (R01529, EC 5.1.3.1). Catalysed by ribulose-phosphate 3-epimerase: B379_01370.
5. D-Ribulose 5-phosphate <=> D-Ribose 5-phosphate. D-Ribose 5-phosphate <=> D-Ribulose 5-phosphate (R01056, EC 5.3.1.6). Catalysed by ribose 5-phosphate isomerase B: rpiB (B379_07580).

Coenzyme A biosynthesis, pantothenate => CoA (module M00120, complete in this genome)
1. Pantothenate <=> D-4'-Phosphopantothenate. ATP + Pantothenate <=> ADP + D-4'-Phosphopantothenate (R03018, EC 2.7.1.33). Catalysed by type III pantothenate kinase: B379_06515.
2. D-4'-Phosphopantothenate <=> (R)-4'-Phosphopantothenoyl-L-cysteine. CTP + D-4'-Phosphopantothenate + L-Cysteine <=> CMP + Diphosphate + (R)-4'-Phosphopantothenoyl-L-cysteine (R04231, EC 6.3.2.5). Catalysed by phosphopantothenoylcysteine decarboxylase / phosphopantothenate---cysteine ligase: coaBC (B379_01415).
3. (R)-4'-Phosphopantothenoyl-L-cysteine <=> Pantetheine 4'-phosphate. (R)-4'-Phosphopantothenoyl-L-cysteine <=> Pantetheine 4'-phosphate + CO2 (R03269, EC 4.1.1.36). Catalysed by phosphopantothenoylcysteine decarboxylase / phosphopantothenate---cysteine ligase: coaBC.
4. Pantetheine 4'-phosphate <=> Dephospho-CoA. ATP + Pantetheine 4'-phosphate <=> Diphosphate + Dephospho-CoA (R03035, EC 2.7.7.3). Catalysed by pantetheine-phosphate adenylyltransferase: B379_01700.
5. Dephospho-CoA <=> CoA. ATP + Dephospho-CoA <=> ADP + CoA (R00130, EC 2.7.1.24). Catalysed by dephospho-CoA kinase: B379_10415.

Biotin biosynthesis, pimeloyl-ACP/CoA => biotin (module M00123, complete in this genome)
1. Pimeloyl-[acyl-carrier protein] <=> 8-Amino-7-oxononanoate. Pimeloyl-[acyl-carrier protein] + L-Alanine <=> 8-Amino-7-oxononanoate + Acyl-carrier protein + CO2 (R10124, EC 2.3.1.47). Catalysed by 8-amino-7-oxononanoate synthase: bioF (B379_13715).
2. New starting compound: Pimeloyl-CoA <=> 8-Amino-7-oxononanoate. Pimeloyl-CoA + L-Alanine <=> 8-Amino-7-oxononanoate + CoA + CO2 (R03210, EC 2.3.1.47). Catalysed by 8-amino-7-oxononanoate synthase: bioF.
3. 8-Amino-7-oxononanoate <=> 7,8-Diaminononanoate. Reaction R03231.
  Alternative to step 3: 8-Amino-7-oxononanoate <=> 7,8-Diaminononanoate. L-Lysine + 8-Amino-7-oxononanoate <=> L-2-Aminoadipate 6-semialdehyde + 7,8-Diaminononanoate (R10699, EC 2.6.1.105). Catalysed by lysine---8-amino-7-oxononanoate aminotransferase: B379_13255.
4. 7,8-Diaminononanoate <=> Dethiobiotin. ATP + 7,8-Diaminononanoate + CO2 <=> ADP + Orthophosphate + Dethiobiotin (R03182, EC 6.3.3.3). Catalysed by dethiobiotin synthetase: bioD (B379_13250).
5. Dethiobiotin <=> Biotin. Dethiobiotin + Sulfur donor + 2 S-Adenosyl-L-methionine + 2 e- + 2 H+ <=> Biotin + 2 L-Methionine + 2 5'-Deoxyadenosine (R01078, EC 2.8.1.6). Catalysed by biotin synthase: B379_14715.

Ornithine biosynthesis, glutamate => ornithine (module M00028, complete in this genome)
1. L-Glutamate <=> N-Acetyl-L-glutamate. Acetyl-CoA + L-Glutamate <=> CoA + N-Acetyl-L-glutamate (R00259, EC 2.3.1.1). Catalysed by amino-acid N-acetyltransferase: B379_05085.
2. N-Acetyl-L-glutamate <=> N-Acetyl-L-glutamate 5-phosphate. ATP + N-Acetyl-L-glutamate <=> ADP + N-Acetyl-L-glutamate 5-phosphate (R02649, EC 2.7.2.8). Catalysed by acetylglutamate kinase: argB (B379_03225).
3. N-Acetyl-L-glutamate 5-phosphate <=> N-Acetyl-L-glutamate 5-semialdehyde. N-Acetyl-L-glutamate 5-semialdehyde + Orthophosphate + NADP+ <=> N-Acetyl-L-glutamate 5-phosphate + NADPH + H+ (R03443, EC 1.2.1.38). Catalysed by N-acetyl-gamma-glutamyl-phosphate reductase: B379_03235.
4. N-Acetyl-L-glutamate 5-semialdehyde <=> N-Acetylornithine. N-Acetylornithine + 2-Oxoglutarate <=> N-Acetyl-L-glutamate 5-semialdehyde + L-Glutamate (R02283, EC 2.6.1.11). Catalysed by acetylornithine/N-succinyldiaminopimelate aminotransferase: B379_03220.
5. N-Acetylornithine <=> L-Ornithine. Reaction R00669 or R02282.

Adenine ribonucleotide biosynthesis, IMP => ADP,ATP (module M00049, complete in this genome)
1. IMP <=> N6-(1,2-Dicarboxyethyl)-AMP. GTP + IMP + L-Aspartate <=> GDP + Orthophosphate + N6-(1,2-Dicarboxyethyl)-AMP (R01135, EC 6.3.4.4). Catalysed by adenylosuccinate synthase: B379_07005.
2. N6-(1,2-Dicarboxyethyl)-AMP <=> AMP. N6-(1,2-Dicarboxyethyl)-AMP <=> Fumarate + AMP (R01083, EC 4.3.2.2). Catalysed by adenylosuccinate lyase: B379_05380.
3. AMP <=> ADP. ATP + AMP <=> 2 ADP (R00127, EC 2.7.4.3). Catalysed by adenylate kinase: B379_06130.
4. ADP <=> ATP. ATP + NDP <=> ADP + Nucleoside triphosphate (R00331, EC 2.7.4.6). Catalysed by nucleoside-diphosphate kinase: B379_13380.

C1-unit interconversion, prokaryotes (module M00140, complete in this genome)
1. Tetrahydrofolate <=> 5,10-Methylenetetrahydrofolate. 5,10-Methylenetetrahydrofolate + Glycine + H2O <=> Tetrahydrofolate + L-Serine (R00945, EC 2.1.2.1). Catalysed by glycine hydroxymethyltransferase: B379_07590.
2. 5,10-Methylenetetrahydrofolate <=> 5,10-Methenyltetrahydrofolate. 5,10-Methylenetetrahydrofolate + NADP+ <=> 5,10-Methenyltetrahydrofolate + NADPH (R01220, EC 1.5.1.5). Catalysed by methylenetetrahydrofolate dehydrogenase (NADP+) / methenyltetrahydrofolate cyclohydrolase: B379_12310.
3. 5,10-Methenyltetrahydrofolate <=> 10-Formyltetrahydrofolate. 5,10-Methenyltetrahydrofolate + H2O <=> 10-Formyltetrahydrofolate + H+ (R01655, EC 3.5.4.9). Catalysed by methylenetetrahydrofolate dehydrogenase (NADP+) / methenyltetrahydrofolate cyclohydrolase: B379_12310.
4. 10-Formyltetrahydrofolate <=> Tetrahydrofolate. Tetrahydrofolate + Formate + ATP <=> ADP + Orthophosphate + 10-Formyltetrahydrofolate (R00943, EC 6.3.4.3). Catalysed by formate--tetrahydrofolate ligase: B379_00305.

Assimilatory sulfate reduction, sulfate => H2S (module M00176, complete in this genome)
1. Sulfate <=> Adenylyl sulfate. ATP + Sulfate <=> Diphosphate + Adenylyl sulfate (R00529, EC 2.7.7.4). Catalysed by sulfate adenylyltransferase: sat (B379_04885).
2. Adenylyl sulfate <=> 3'-Phosphoadenylyl sulfate. ATP + Adenylyl sulfate <=> ADP + 3'-Phosphoadenylyl sulfate (R00509, EC 2.7.1.25). Catalysed by adenylylsulfate kinase: cysC (B379_04890).
3. 3'-Phosphoadenylyl sulfate <=> Sulfite. Thioredoxin + 3'-Phosphoadenylyl sulfate <=> Thioredoxin disulfide + Sulfite + Adenosine 3',5'-bisphosphate (R02021, EC 1.8.4.8). Catalysed by phosphoadenosine phosphosulfate reductase: B379_04875.
4. Sulfite <=> Hydrogen sulfide. Hydrogen sulfide + 3 NADP+ + 3 H2O <=> Sulfite + 3 NADPH + 3 H+ (R00858, EC 1.8.1.2). Catalysed by sulfite reductase (NADPH) flavoprotein alpha-component: B379_00410; sulfite reductase (NADPH) hemoprotein beta-component: B379_00405.

Galactose degradation, Leloir pathway, galactose => alpha-D-glucose-1P (module M00632, complete in this genome)
1. D-Galactose <=> alpha-D-Galactose (R10619, EC 5.1.3.3). Catalysed by aldose 1-epimerase: B379_10535.
2. alpha-D-Galactose <=> alpha-D-Galactose 1-phosphate. ATP + alpha-D-Galactose <=> ADP + alpha-D-Galactose 1-phosphate (R01092, EC 2.7.1.6). Catalysed by galactokinase: B379_10505.
3. alpha-D-Galactose 1-phosphate + UDP-glucose <=> UDP-alpha-D-galactose + D-Glucose 1-phosphate. UDP-glucose + alpha-D-Galactose 1-phosphate <=> D-Glucose 1-phosphate + UDP-alpha-D-galactose (R00955, EC 2.7.7.12). Catalysed by UDPglucose--hexose-1-phosphate uridylyltransferase: galT (B379_10515).
4. UDP-alpha-D-galactose <=> UDP-glucose. UDP-glucose <=> UDP-alpha-D-galactose (R00291, EC 5.1.3.2). Catalysed by UDP-glucose 4-epimerase: galE (B379_07840), galE (B379_10510).

Leucine biosynthesis, 2-oxoisovalerate => 2-oxoisocaproate (module M00432, complete in this genome)
1. 3-Methyl-2-oxobutanoic acid + Acetyl-CoA <=> alpha-Isopropylmalate. alpha-Isopropylmalate + CoA <=> Acetyl-CoA + 3-Methyl-2-oxobutanoic acid + H2O (R01213, EC 2.3.3.13). Catalysed by 2-isopropylmalate synthase: B379_10820.
2. alpha-Isopropylmalate => (2R,3S)-3-Isopropylmalate. alpha-Isopropylmalate <=> 2-Isopropylmaleate + H2O (R03968, EC 4.2.1.33). Catalysed by 3-isopropylmalate/(R)-2-methylmalate dehydratase large subunit: leuC (B379_10830); 3-isopropylmalate/(R)-2-methylmalate dehydratase small subunit: leuD (B379_10835). Then: (2R,3S)-3-Isopropylmalate <=> 2-Isopropylmaleate + H2O (R04001, EC 4.2.1.33). Catalysed by 3-isopropylmalate/(R)-2-methylmalate dehydratase large subunit: leuC; 3-isopropylmalate/(R)-2-methylmalate dehydratase small subunit: leuD.
3. (2R,3S)-3-Isopropylmalate <=> 4-Methyl-2-oxopentanoate. (2R,3S)-3-Isopropylmalate + NAD+ <=> (2S)-2-Isopropyl-3-oxosuccinate + NADH + H+ (R04426, EC 1.1.1.85). Catalysed by 3-isopropylmalate dehydrogenase: leuB (B379_10825). Then: 4-Methyl-2-oxopentanoate + CO2 <=> (2S)-2-Isopropyl-3-oxosuccinate (R01652). Non-enzymatic.

dTDP-L-Rha biosynthesis, Glc-1P => dTDP-L-Rha (module M00793, complete in this genome)
1. D-Glucose 1-phosphate <=> dTDP-glucose. dTTP + D-Glucose 1-phosphate <=> Diphosphate + dTDP-glucose (R02328, EC 2.7.7.24). Catalysed by glucose-1-phosphate thymidylyltransferase: rfbA (B379_08040).
2. dTDP-glucose <=> dTDP-4-oxo-6-deoxy-D-glucose. dTDP-glucose <=> dTDP-4-oxo-6-deoxy-D-glucose + H2O (R06513, EC 4.2.1.46). Catalysed by dTDP-glucose 4,6-dehydratase: rfbB (B379_08050).
3. dTDP-4-oxo-6-deoxy-D-glucose <=> dTDP-4-dehydro-beta-L-rhamnose (R06514, EC 5.1.3.13). Catalysed by dTDP-4-dehydrorhamnose 3,5-epimerase: rfbC (B379_08045).
4. dTDP-4-dehydro-beta-L-rhamnose <=> dTDP-L-rhamnose. dTDP-L-rhamnose + NADP+ <=> dTDP-4-dehydro-beta-L-rhamnose + NADPH + H+ (R02777, EC 1.1.1.133). Catalysed by dTDP-4-dehydrorhamnose reductase: rfbD (B379_08055).

Glycogen biosynthesis, glucose-1P => glycogen/starch (module M00854, complete in this genome)
1. D-Glucose 1-phosphate <=> UDP-glucose. UTP + D-Glucose 1-phosphate <=> Diphosphate + UDP-glucose (R00289, EC 2.7.7.9). Catalysed by UTP--glucose-1-phosphate uridylyltransferase: galU (B379_07775).
2. UDP-glucose <=> Amylose. Reaction R00292.
3. From the substrate of step 1: D-Glucose 1-phosphate <=> ADP-glucose. ATP + D-Glucose 1-phosphate <=> Diphosphate + ADP-glucose (R00948, EC 2.7.7.27). Catalysed by glucose-1-phosphate adenylyltransferase: glgC (B379_09335), B379_09340.
4. ADP-glucose <=> Amylose. ADP-glucose + Amylose <=> ADP + Amylose (R02421, EC 2.4.1.21). Catalysed by starch synthase: B379_09345.
5. Amylose <=> Starch (R02110, EC 2.4.1.18). Catalysed by 1,4-alpha-glucan branching enzyme: B379_09330.

Thiamine salvage pathway, HMP/HET => TMP (module M00899, complete in this genome)
1. 5-(2-Hydroxyethyl)-4-methylthiazole <=> 4-Methyl-5-(2-phosphooxyethyl)thiazole. ATP + 5-(2-Hydroxyethyl)-4-methylthiazole <=> ADP + 4-Methyl-5-(2-phosphooxyethyl)thiazole (R04448, EC 2.7.1.50). Catalysed by hydroxyethylthiazole kinase: B379_14555.
2. New starting compound: 4-Amino-5-hydroxymethyl-2-methylpyrimidine <=> 4-Amino-2-methyl-5-(phosphooxymethyl)pyrimidine. ATP + 4-Amino-5-hydroxymethyl-2-methylpyrimidine <=> ADP + 4-Amino-2-methyl-5-(phosphooxymethyl)pyrimidine (R03471, EC 2.7.1.49). Catalysed by hydroxymethylpyrimidine/phosphomethylpyrimidine kinase: thiD (B379_03935).
3. 4-Amino-2-methyl-5-(phosphooxymethyl)pyrimidine <=> 4-Amino-5-hydroxymethyl-2-methylpyrimidine diphosphate. ATP + 4-Amino-2-methyl-5-(phosphooxymethyl)pyrimidine <=> ADP + 4-Amino-5-hydroxymethyl-2-methylpyrimidine diphosphate (R04509, EC 2.7.4.7). Catalysed by hydroxymethylpyrimidine/phosphomethylpyrimidine kinase: thiD.
